Pathway: Fatty acid metabolism - Stenotrophomonas geniculata
KEGG pathway sgen01212
Organism: Stenotrophomonas geniculata (Prokaryotes > Bacteria > other Gammaproteobacteria > Stenotrophomonas)
Derived from the reference map by orthology, which does not show that the pathway is active here.
Class: Pathway map

Fatty acid biosynthesis, elongation (module M00083, complete in this genome):
(1) Acetyl-[acyl-carrier protein] + Malonyl-[acyl-carrier protein] => Acetoacetyl-[acp]. Acetyl-[acyl-carrier protein] + Malonyl-[acyl-carrier protein] <=> Acetoacetyl-[acp] + CO2 + Acyl-carrier protein (R04355, EC 2.3.1.179, 2.3.1.41). Catalysed by 3-oxoacyl-[acyl-carrier-protein] synthase I: fabB (RKE57_02135), RKE57_20410; 3-oxoacyl-[acyl-carrier-protein] synthase II: fabF (RKE57_04320), RKE57_20395.
(2) Acetoacetyl-[acp] => (3R)-3-Hydroxybutanoyl-[acyl-carrier protein]. (3R)-3-Hydroxybutanoyl-[acyl-carrier protein] + NADP+ <=> Acetoacetyl-[acp] + NADPH + H+ (R04533, EC 1.1.1.100). Catalysed by 3-oxoacyl-[acyl-carrier protein] reductase: fabG (RKE57_04310), RKE57_09605, RKE57_11210, RKE57_11595, RKE57_15950, RKE57_19990, RKE57_20400.
(3) (3R)-3-Hydroxybutanoyl-[acyl-carrier protein] => But-2-enoyl-[acyl-carrier protein]. (3R)-3-Hydroxybutanoyl-[acyl-carrier protein] <=> But-2-enoyl-[acyl-carrier protein] + H2O (R04428, EC 4.2.1.59). Catalysed by 3-hydroxyacyl-[acyl-carrier protein] dehydratase / trans-2-decenoyl-[acyl-carrier protein] isomerase: fabA (RKE57_02140); 3-hydroxyacyl-[acyl-carrier-protein] dehydratase: fabZ (RKE57_06710).
(4) But-2-enoyl-[acyl-carrier protein] => Butyryl-[acp]. Butyryl-[acp] + NAD+ <=> But-2-enoyl-[acyl-carrier protein] + NADH + H+ (R04429, EC 1.3.1.9). Catalysed by enoyl-[acyl-carrier protein] reductase / trans-2-enoyl-CoA reductase (NAD+): RKE57_08665.
(5) Butyryl-[acp] + Malonyl-[acyl-carrier protein] => 3-Oxohexanoyl-[acp]. Butyryl-[acp] + Malonyl-[acyl-carrier protein] <=> 3-Oxohexanoyl-[acp] + CO2 + Acyl-carrier protein (R04952, EC 2.3.1.179, 2.3.1.41). Catalysed by 3-oxoacyl-[acyl-carrier-protein] synthase I: fabB, RKE57_20410; 3-oxoacyl-[acyl-carrier-protein] synthase II: fabF, RKE57_20395.
(6) 3-Oxohexanoyl-[acp] => (3R)-3-Hydroxyhexanoyl-[acyl-carrier protein]. (3R)-3-Hydroxyhexanoyl-[acyl-carrier protein] + NADP+ <=> 3-Oxohexanoyl-[acp] + NADPH + H+ (R04953, EC 1.1.1.100). Catalysed by 3-oxoacyl-[acyl-carrier protein] reductase: fabG, RKE57_09605, RKE57_11210, RKE57_11595, RKE57_15950, RKE57_19990, RKE57_20400.
(7) (3R)-3-Hydroxyhexanoyl-[acyl-carrier protein] => trans-Hex-2-enoyl-[acp]. (3R)-3-Hydroxyhexanoyl-[acyl-carrier protein] <=> trans-Hex-2-enoyl-[acp] + H2O (R04954, EC 4.2.1.59). Catalysed by 3-hydroxyacyl-[acyl-carrier protein] dehydratase / trans-2-decenoyl-[acyl-carrier protein] isomerase: fabA; 3-hydroxyacyl-[acyl-carrier-protein] dehydratase: fabZ.
(8) trans-Hex-2-enoyl-[acp] => Hexanoyl-[acp]. Hexanoyl-[acp] + NAD+ <=> trans-Hex-2-enoyl-[acp] + NADH + H+ (R04955, EC 1.3.1.9). Catalysed by enoyl-[acyl-carrier protein] reductase / trans-2-enoyl-CoA reductase (NAD+): RKE57_08665.
(9) Hexanoyl-[acp] + Malonyl-[acyl-carrier protein] => 3-Oxooctanoyl-[acp]. Hexanoyl-[acp] + Malonyl-[acyl-carrier protein] <=> 3-Oxooctanoyl-[acp] + CO2 + Acyl-carrier protein (R04957, EC 2.3.1.179, 2.3.1.41). Catalysed by 3-oxoacyl-[acyl-carrier-protein] synthase I: fabB, RKE57_20410; 3-oxoacyl-[acyl-carrier-protein] synthase II: fabF, RKE57_20395.
(10) 3-Oxooctanoyl-[acp] => (3R)-3-Hydroxyoctanoyl-[acyl-carrier protein]. (3R)-3-Hydroxyoctanoyl-[acyl-carrier protein] + NADP+ <=> 3-Oxooctanoyl-[acp] + NADPH + H+ (R04536, EC 1.1.1.100). Catalysed by 3-oxoacyl-[acyl-carrier protein] reductase: fabG, RKE57_09605, RKE57_11210, RKE57_11595, RKE57_15950, RKE57_19990, RKE57_20400.
(11) (3R)-3-Hydroxyoctanoyl-[acyl-carrier protein] => trans-Oct-2-enoyl-[acp]. (3R)-3-Hydroxyoctanoyl-[acyl-carrier protein] <=> trans-Oct-2-enoyl-[acp] + H2O (R04537, EC 4.2.1.59). Catalysed by 3-hydroxyacyl-[acyl-carrier protein] dehydratase / trans-2-decenoyl-[acyl-carrier protein] isomerase: fabA; 3-hydroxyacyl-[acyl-carrier-protein] dehydratase: fabZ.
(12) trans-Oct-2-enoyl-[acp] => Octanoyl-[acp]. Octanoyl-[acp] + NAD+ <=> trans-Oct-2-enoyl-[acp] + NADH + H+ (R04958, EC 1.3.1.9). Catalysed by enoyl-[acyl-carrier protein] reductase / trans-2-enoyl-CoA reductase (NAD+): RKE57_08665.
(13) Octanoyl-[acp] + Malonyl-[acyl-carrier protein] => 3-Oxodecanoyl-[acp]. Octanoyl-[acp] + Malonyl-[acyl-carrier protein] <=> 3-Oxodecanoyl-[acp] + CO2 + Acyl-carrier protein (R04960, EC 2.3.1.179, 2.3.1.41). Catalysed by 3-oxoacyl-[acyl-carrier-protein] synthase I: fabB, RKE57_20410; 3-oxoacyl-[acyl-carrier-protein] synthase II: fabF, RKE57_20395.
(14) 3-Oxodecanoyl-[acp] => (3R)-3-Hydroxydecanoyl-[acyl-carrier protein]. (3R)-3-Hydroxydecanoyl-[acyl-carrier protein] + NADP+ <=> 3-Oxodecanoyl-[acp] + NADPH (R04534, EC 1.1.1.100). Catalysed by 3-oxoacyl-[acyl-carrier protein] reductase: fabG, RKE57_09605, RKE57_11210, RKE57_11595, RKE57_15950, RKE57_19990, RKE57_20400.
(15) (3R)-3-Hydroxydecanoyl-[acyl-carrier protein] => trans-Dec-2-enoyl-[acp]. (3R)-3-Hydroxydecanoyl-[acyl-carrier protein] <=> trans-Dec-2-enoyl-[acp] + H2O (R04535, EC 4.2.1.59). Catalysed by 3-hydroxyacyl-[acyl-carrier protein] dehydratase / trans-2-decenoyl-[acyl-carrier protein] isomerase: fabA; 3-hydroxyacyl-[acyl-carrier-protein] dehydratase: fabZ.
(16) trans-Dec-2-enoyl-[acp] => Decanoyl-[acp]. Decanoyl-[acp] + NAD+ <=> trans-Dec-2-enoyl-[acp] + NADH + H+ (R04961, EC 1.3.1.9). Catalysed by enoyl-[acyl-carrier protein] reductase / trans-2-enoyl-CoA reductase (NAD+): RKE57_08665.
(17) Decanoyl-[acp] + Malonyl-[acyl-carrier protein] => 3-Oxododecanoyl-[acp]. Decanoyl-[acp] + Malonyl-[acyl-carrier protein] <=> 3-Oxododecanoyl-[acp] + CO2 + Acyl-carrier protein (R04963, EC 2.3.1.179, 2.3.1.41). Catalysed by 3-oxoacyl-[acyl-carrier-protein] synthase I: fabB, RKE57_20410; 3-oxoacyl-[acyl-carrier-protein] synthase II: fabF, RKE57_20395.
(18) 3-Oxododecanoyl-[acp] => (3R)-3-Hydroxydodecanoyl-[acyl-carrier protein]. (3R)-3-Hydroxydodecanoyl-[acyl-carrier protein] + NADP+ <=> 3-Oxododecanoyl-[acp] + NADPH + H+ (R04964, EC 1.1.1.100). Catalysed by 3-oxoacyl-[acyl-carrier protein] reductase: fabG, RKE57_09605, RKE57_11210, RKE57_11595, RKE57_15950, RKE57_19990, RKE57_20400.
(19) (3R)-3-Hydroxydodecanoyl-[acyl-carrier protein] => trans-Dodec-2-enoyl-[acp]. (3R)-3-Hydroxydodecanoyl-[acyl-carrier protein] <=> trans-Dodec-2-enoyl-[acp] + H2O (R04965, EC 4.2.1.59). Catalysed by 3-hydroxyacyl-[acyl-carrier protein] dehydratase / trans-2-decenoyl-[acyl-carrier protein] isomerase: fabA; 3-hydroxyacyl-[acyl-carrier-protein] dehydratase: fabZ.
(20) trans-Dodec-2-enoyl-[acp] => Dodecanoyl-[acyl-carrier protein]. Dodecanoyl-[acyl-carrier protein] + NAD+ <=> trans-Dodec-2-enoyl-[acp] + NADH + H+ (R04724, EC 1.3.1.9). Catalysed by enoyl-[acyl-carrier protein] reductase / trans-2-enoyl-CoA reductase (NAD+): RKE57_08665.
(21) Dodecanoyl-[acyl-carrier protein] + Malonyl-[acyl-carrier protein] => 3-Oxotetradecanoyl-[acp]. Dodecanoyl-[acyl-carrier protein] + Malonyl-[acyl-carrier protein] <=> 3-Oxotetradecanoyl-[acp] + CO2 + Acyl-carrier protein (R04726, EC 2.3.1.179, 2.3.1.41). Catalysed by 3-oxoacyl-[acyl-carrier-protein] synthase I: fabB, RKE57_20410; 3-oxoacyl-[acyl-carrier-protein] synthase II: fabF, RKE57_20395.
(22) 3-Oxotetradecanoyl-[acp] => (3R)-3-Hydroxytetradecanoyl-[acyl-carrier protein]. (3R)-3-Hydroxytetradecanoyl-[acyl-carrier protein] + NADP+ <=> 3-Oxotetradecanoyl-[acp] + NADPH + H+ (R04566, EC 1.1.1.100). Catalysed by 3-oxoacyl-[acyl-carrier protein] reductase: fabG, RKE57_09605, RKE57_11210, RKE57_11595, RKE57_15950, RKE57_19990, RKE57_20400.
(23) (3R)-3-Hydroxytetradecanoyl-[acyl-carrier protein] => trans-Tetradec-2-enoyl-[acp]. (3R)-3-Hydroxytetradecanoyl-[acyl-carrier protein] <=> trans-Tetradec-2-enoyl-[acp] + H2O (R04568, EC 4.2.1.59). Catalysed by 3-hydroxyacyl-[acyl-carrier protein] dehydratase / trans-2-decenoyl-[acyl-carrier protein] isomerase: fabA; 3-hydroxyacyl-[acyl-carrier-protein] dehydratase: fabZ.
(24) trans-Tetradec-2-enoyl-[acp] => Tetradecanoyl-[acp]. Tetradecanoyl-[acp] + NAD+ <=> trans-Tetradec-2-enoyl-[acp] + NADH + H+ (R04966, EC 1.3.1.9). Catalysed by enoyl-[acyl-carrier protein] reductase / trans-2-enoyl-CoA reductase (NAD+): RKE57_08665.
(25) Tetradecanoyl-[acp] + Malonyl-[acyl-carrier protein] => 3-Oxohexadecanoyl-[acp]. Tetradecanoyl-[acp] + Malonyl-[acyl-carrier protein] <=> 3-Oxohexadecanoyl-[acp] + CO2 + Acyl-carrier protein (R04968, EC 2.3.1.179, 2.3.1.41). Catalysed by 3-oxoacyl-[acyl-carrier-protein] synthase I: fabB, RKE57_20410; 3-oxoacyl-[acyl-carrier-protein] synthase II: fabF, RKE57_20395.
(26) 3-Oxohexadecanoyl-[acp] => (3R)-3-Hydroxypalmitoyl-[acyl-carrier protein]. (3R)-3-Hydroxypalmitoyl-[acyl-carrier protein] + NADP+ <=> 3-Oxohexadecanoyl-[acp] + NADPH + H+ (R04543, EC 1.1.1.100). Catalysed by 3-oxoacyl-[acyl-carrier protein] reductase: fabG, RKE57_09605, RKE57_11210, RKE57_11595, RKE57_15950, RKE57_19990, RKE57_20400.
(27) (3R)-3-Hydroxypalmitoyl-[acyl-carrier protein] => trans-Hexadec-2-enoyl-[acp]. (3R)-3-Hydroxypalmitoyl-[acyl-carrier protein] <=> trans-Hexadec-2-enoyl-[acp] + H2O (R04544, EC 4.2.1.59). Catalysed by 3-hydroxyacyl-[acyl-carrier protein] dehydratase / trans-2-decenoyl-[acyl-carrier protein] isomerase: fabA; 3-hydroxyacyl-[acyl-carrier-protein] dehydratase: fabZ.
(28) trans-Hexadec-2-enoyl-[acp] => Hexadecanoyl-[acp]. Hexadecanoyl-[acp] + NAD+ <=> trans-Hexadec-2-enoyl-[acp] + NADH + H+ (R04969, EC 1.3.1.9). Catalysed by enoyl-[acyl-carrier protein] reductase / trans-2-enoyl-CoA reductase (NAD+): RKE57_08665.

beta-Oxidation (module M00087, complete in this genome):
(1) Palmitoyl-CoA => trans-Hexadec-2-enoyl-CoA. Palmitoyl-CoA + FAD <=> trans-Hexadec-2-enoyl-CoA + FADH2 (R01279, EC 1.3.99.-). Catalysed by acyl-CoA dehydrogenase: RKE57_15920.
(2) trans-Hexadec-2-enoyl-CoA <=> (S)-3-Hydroxyhexadecanoyl-CoA. (S)-3-Hydroxyhexadecanoyl-CoA <=> trans-Hexadec-2-enoyl-CoA + H2O (R04738, EC 4.2.1.17). Catalysed by 3-hydroxyacyl-CoA dehydrogenase / enoyl-CoA hydratase / 3-hydroxybutyryl-CoA epimerase: RKE57_15530.
(3) (S)-3-Hydroxyhexadecanoyl-CoA <=> 3-Oxopalmitoyl-CoA. (S)-3-Hydroxyhexadecanoyl-CoA + NAD+ <=> 3-Oxopalmitoyl-CoA + NADH + H+ (R04737, EC 1.1.1.35). Catalysed by 3-hydroxyacyl-CoA dehydrogenase / enoyl-CoA hydratase / 3-hydroxybutyryl-CoA epimerase: RKE57_15530; 3-hydroxyacyl-CoA dehydrogenase: RKE57_08835.
(4) 3-Oxopalmitoyl-CoA <=> Tetradecanoyl-CoA + Acetyl-CoA. Tetradecanoyl-CoA + Acetyl-CoA <=> CoA + 3-Oxopalmitoyl-CoA (R03991, EC 2.3.1.16). Catalysed by acetyl-CoA acyltransferase: RKE57_08830.
(5) Tetradecanoyl-CoA => trans-Tetradec-2-enoyl-CoA. Tetradecanoyl-CoA + FAD <=> trans-Tetradec-2-enoyl-CoA + FADH2 (R03990, EC 1.3.99.-). Catalysed by acyl-CoA dehydrogenase: RKE57_15920.
(6) trans-Tetradec-2-enoyl-CoA <=> (S)-3-Hydroxytetradecanoyl-CoA. (S)-3-Hydroxytetradecanoyl-CoA <=> trans-Tetradec-2-enoyl-CoA + H2O (R04740, EC 4.2.1.17). Catalysed by 3-hydroxyacyl-CoA dehydrogenase / enoyl-CoA hydratase / 3-hydroxybutyryl-CoA epimerase: RKE57_15530.
(7) (S)-3-Hydroxytetradecanoyl-CoA <=> 3-Oxotetradecanoyl-CoA. (S)-3-Hydroxytetradecanoyl-CoA + NAD+ <=> 3-Oxotetradecanoyl-CoA + NADH (R04739, EC 1.1.1.35). Catalysed by 3-hydroxyacyl-CoA dehydrogenase / enoyl-CoA hydratase / 3-hydroxybutyryl-CoA epimerase: RKE57_15530; 3-hydroxyacyl-CoA dehydrogenase: RKE57_08835.
(8) 3-Oxotetradecanoyl-CoA <=> Lauroyl-CoA + Acetyl-CoA. Lauroyl-CoA + Acetyl-CoA <=> CoA + 3-Oxotetradecanoyl-CoA (R03858, EC 2.3.1.16). Catalysed by acetyl-CoA acyltransferase: RKE57_08830.
(9) Lauroyl-CoA => 2-trans-Dodecenoyl-CoA. Lauroyl-CoA + FAD <=> 2-trans-Dodecenoyl-CoA + FADH2 (R03857, EC 1.3.99.-). Catalysed by acyl-CoA dehydrogenase: RKE57_15920.
(10) 2-trans-Dodecenoyl-CoA <=> (S)-3-Hydroxydodecanoyl-CoA. (S)-3-Hydroxydodecanoyl-CoA <=> 2-trans-Dodecenoyl-CoA + H2O (R04170, EC 4.2.1.17). Catalysed by 3-hydroxyacyl-CoA dehydrogenase / enoyl-CoA hydratase / 3-hydroxybutyryl-CoA epimerase: RKE57_15530.
(11) (S)-3-Hydroxydodecanoyl-CoA <=> 3-Oxododecanoyl-CoA. (S)-3-Hydroxydodecanoyl-CoA + NAD+ <=> 3-Oxododecanoyl-CoA + NADH + H+ (R04741, EC 1.1.1.35). Catalysed by 3-hydroxyacyl-CoA dehydrogenase / enoyl-CoA hydratase / 3-hydroxybutyryl-CoA epimerase: RKE57_15530; 3-hydroxyacyl-CoA dehydrogenase: RKE57_08835.
(12) 3-Oxododecanoyl-CoA <=> Decanoyl-CoA + Acetyl-CoA. Decanoyl-CoA + Acetyl-CoA <=> CoA + 3-Oxododecanoyl-CoA (R04742, EC 2.3.1.16). Catalysed by acetyl-CoA acyltransferase: RKE57_08830.
(13) Decanoyl-CoA => trans-Dec-2-enoyl-CoA. Decanoyl-CoA + FAD <=> trans-Dec-2-enoyl-CoA + FADH2 (R04754, EC 1.3.99.-). Catalysed by acyl-CoA dehydrogenase: RKE57_15920.
(14) trans-Dec-2-enoyl-CoA <=> (S)-Hydroxydecanoyl-CoA. (S)-Hydroxydecanoyl-CoA <=> trans-Dec-2-enoyl-CoA + H2O (R04744, EC 4.2.1.17). Catalysed by 3-hydroxyacyl-CoA dehydrogenase / enoyl-CoA hydratase / 3-hydroxybutyryl-CoA epimerase: RKE57_15530.
(15) (S)-Hydroxydecanoyl-CoA <=> 3-Oxodecanoyl-CoA. (S)-Hydroxydecanoyl-CoA + NAD+ <=> 3-Oxodecanoyl-CoA + NADH + H+ (R04743, EC 1.1.1.35). Catalysed by 3-hydroxyacyl-CoA dehydrogenase: RKE57_08835.
(16) 3-Oxodecanoyl-CoA <=> Octanoyl-CoA + Acetyl-CoA. Octanoyl-CoA + Acetyl-CoA <=> CoA + 3-Oxodecanoyl-CoA (R03778, EC 2.3.1.16). Catalysed by acetyl-CoA acyltransferase: RKE57_08830.
(17) Octanoyl-CoA => trans-Oct-2-enoyl-CoA. Octanoyl-CoA + FAD <=> trans-Oct-2-enoyl-CoA + FADH2 (R03777, EC 1.3.99.-). Catalysed by acyl-CoA dehydrogenase: RKE57_15920.
(18) trans-Oct-2-enoyl-CoA <=> (S)-3-Hydroxyoctanoyl-CoA. (S)-3-Hydroxyoctanoyl-CoA <=> trans-Oct-2-enoyl-CoA + H2O (R04746, EC 4.2.1.17). Catalysed by 3-hydroxyacyl-CoA dehydrogenase / enoyl-CoA hydratase / 3-hydroxybutyryl-CoA epimerase: RKE57_15530.
(19) (S)-3-Hydroxyoctanoyl-CoA <=> 3-Oxooctanoyl-CoA. (S)-3-Hydroxyoctanoyl-CoA + NAD+ <=> 3-Oxooctanoyl-CoA + NADH + H+ (R04745, EC 1.1.1.35). Catalysed by 3-hydroxyacyl-CoA dehydrogenase / enoyl-CoA hydratase / 3-hydroxybutyryl-CoA epimerase: RKE57_15530; 3-hydroxyacyl-CoA dehydrogenase: RKE57_08835.
(20) 3-Oxooctanoyl-CoA <=> Hexanoyl-CoA + Acetyl-CoA. Hexanoyl-CoA + Acetyl-CoA <=> CoA + 3-Oxooctanoyl-CoA (R04747, EC 2.3.1.16). Catalysed by acetyl-CoA acyltransferase: RKE57_08830.
(21) Hexanoyl-CoA => trans-Hex-2-enoyl-CoA. Hexanoyl-CoA + FAD <=> trans-Hex-2-enoyl-CoA + FADH2 (R04751, EC 1.3.99.-). Catalysed by acyl-CoA dehydrogenase: RKE57_15920.
(22) trans-Hex-2-enoyl-CoA <=> (S)-Hydroxyhexanoyl-CoA. (S)-Hydroxyhexanoyl-CoA <=> trans-Hex-2-enoyl-CoA + H2O (R04749, EC 4.2.1.17). Catalysed by 3-hydroxyacyl-CoA dehydrogenase / enoyl-CoA hydratase / 3-hydroxybutyryl-CoA epimerase: RKE57_15530.
(23) (S)-Hydroxyhexanoyl-CoA <=> 3-Oxohexanoyl-CoA. (S)-Hydroxyhexanoyl-CoA + NAD+ <=> 3-Oxohexanoyl-CoA + NADH + H+ (R04748, EC 1.1.1.35). Catalysed by 3-hydroxyacyl-CoA dehydrogenase / enoyl-CoA hydratase / 3-hydroxybutyryl-CoA epimerase: RKE57_15530; 3-hydroxyacyl-CoA dehydrogenase: RKE57_08835.
(24) 3-Oxohexanoyl-CoA <=> Butanoyl-CoA + Acetyl-CoA. Acetyl-CoA + Butanoyl-CoA <=> CoA + 3-Oxohexanoyl-CoA (R01177, EC 2.3.1.16, 2.3.1.9). Catalysed by acetyl-CoA C-acetyltransferase: RKE57_00435, RKE57_15395; acetyl-CoA acyltransferase: RKE57_08830.
(25) Butanoyl-CoA <=> Crotonoyl-CoA. Butanoyl-CoA + FAD <=> FADH2 + Crotonoyl-CoA (R01175, EC 1.3.99.-). Catalysed by acyl-CoA dehydrogenase: RKE57_15920.
(26) Crotonoyl-CoA <=> (S)-3-Hydroxybutanoyl-CoA. (S)-3-Hydroxybutanoyl-CoA <=> Crotonoyl-CoA + H2O (R03026, EC 4.2.1.17). Catalysed by 3-hydroxyacyl-CoA dehydrogenase / enoyl-CoA hydratase / 3-hydroxybutyryl-CoA epimerase: RKE57_15530.
(27) (S)-3-Hydroxybutanoyl-CoA <=> Acetoacetyl-CoA. (S)-3-Hydroxybutanoyl-CoA + NAD+ <=> Acetoacetyl-CoA + NADH + H+ (R01975, EC 1.1.1.35). Catalysed by 3-hydroxyacyl-CoA dehydrogenase / enoyl-CoA hydratase / 3-hydroxybutyryl-CoA epimerase: RKE57_15530; 3-hydroxyacyl-CoA dehydrogenase: RKE57_08835.
(28) Acetoacetyl-CoA <=> Acetyl-CoA. 2 Acetyl-CoA <=> CoA + Acetoacetyl-CoA (R00238, EC 2.3.1.16, 2.3.1.9). Catalysed by acetyl-CoA C-acetyltransferase: RKE57_00435, RKE57_15395; acetyl-CoA acyltransferase: RKE57_08830.

Fatty acid biosynthesis, initiation (module M00082, complete in this genome):
(1) Acetyl-CoA => Malonyl-CoA. ATP + Acetyl-CoA + HCO3- <=> ADP + Orthophosphate + Malonyl-CoA (R00742, EC 6.4.1.2). Catalysed by acetyl-CoA carboxylase, biotin carboxylase subunit: accC (RKE57_18945); acetyl-CoA carboxylase carboxyl transferase subunit alpha: RKE57_06680; acetyl-CoA carboxylase carboxyl transferase subunit beta: accD (RKE57_14850); acetyl-CoA carboxylase biotin carboxyl carrier protein: accB (RKE57_18940).
(2) Malonyl-CoA => Malonyl-[acyl-carrier protein]. Malonyl-CoA + Acyl-carrier protein <=> CoA + Malonyl-[acyl-carrier protein] (R01626, EC 2.3.1.39). Catalysed by [acyl-carrier-protein] S-malonyltransferase: fabD (RKE57_04305), mdcH (RKE57_05345).
(3) From the substrate of step 1: Acetyl-CoA => Acetyl-[acyl-carrier protein]. Reaction R01624. No gene is listed for this step.
(4) Acetyl-[acyl-carrier protein] + Malonyl-[acyl-carrier protein] => Acetoacetyl-[acp]. Reaction R04355 (fabB, RKE57_20410, fabF, RKE57_20395), as in step 1 of module M00083.
  Alternative to steps 3-4: Acetyl-CoA + Malonyl-[acyl-carrier protein] => Acetoacetyl-[acp]. Acetyl-CoA + Malonyl-[acyl-carrier protein] <=> Acetoacetyl-[acp] + CoA + CO2 (R10707, EC 2.3.1.180). Catalysed by 3-oxoacyl-[acyl-carrier-protein] synthase III: RKE57_04295.

Further reactions:
  Hexadecanoic acid => Palmitoyl-CoA. ATP + Hexadecanoic acid + CoA <=> AMP + Palmitoyl-CoA + Diphosphate (R01280, EC 6.2.1.3). Catalysed by long-chain-fatty-acid---CoA ligase: RKE57_09720.
  Hexadecanoyl-[acp] => 3-Oxostearoyl-[acp]. Hexadecanoyl-[acp] + Malonyl-[acyl-carrier protein] <=> 3-Oxostearoyl-[acp] + Acyl-carrier protein + CO2 (R07762, EC 2.3.1.179, 2.3.1.41). Catalysed by 3-oxoacyl-[acyl-carrier-protein] synthase I: fabB, RKE57_20410; 3-oxoacyl-[acyl-carrier-protein] synthase II: fabF, RKE57_20395.
  3-Oxostearoyl-[acp] => (3R)-3-Hydroxyoctadecanoyl-[acyl-carrier protein]. 3-Oxostearoyl-[acp] + NADPH + H+ <=> (3R)-3-Hydroxyoctadecanoyl-[acyl-carrier protein] + NADP+ (R07763, EC 1.1.1.100). Catalysed by 3-oxoacyl-[acyl-carrier protein] reductase: fabG, RKE57_09605, RKE57_11210, RKE57_11595, RKE57_15950, RKE57_19990, RKE57_20400.
  (3R)-3-Hydroxyoctadecanoyl-[acyl-carrier protein] => (2E)-Octadecenoyl-[acp]. (3R)-3-Hydroxyoctadecanoyl-[acyl-carrier protein] <=> (2E)-Octadecenoyl-[acp] + H2O (R07764, EC 2.3.1.-, 4.2.1.-). Catalysed by 3-hydroxyacyl-[acyl-carrier-protein] dehydratase: fabZ.
  Links Stearoyl-CoA and Oleoyl-CoA. Stearoyl-CoA + 2 Ferrocytochrome b5 + Oxygen + 2 H+ <=> Oleoyl-CoA + 2 Ferricytochrome b5 + 2 H2O (R02222, EC 1.14.19.1). Catalysed by stearoyl-CoA desaturase (Delta-9 desaturase): RKE57_00070, RKE57_10535.
  Links Stearoyl-CoA and Oleoyl-CoA. Stearoyl-CoA + NADPH + H+ + Oxygen <=> Oleoyl-CoA + NADP+ + 2 H2O (R12048, EC 1.14.19.-). Catalysed by NADPH-dependent stearoyl-CoA 9-desaturase: RKE57_12160; stearoyl-CoA 9-desaturase NADPH oxidoreductase: RKE57_12165.

Modules complete in this genome:
  beta-Oxidation, acyl-CoA synthesis (M00086)
  Fatty acid biosynthesis, initiation (M00082)
  Fatty acid biosynthesis, elongation (M00083)
  beta-Oxidation (M00087)
